# RNA polymerase - Mycoplasmoides gallisepticum VA94_7994-1-7P
KEGG pathway mgv03020
Organism: Mycoplasmoides gallisepticum VA94_7994-1-7P (Prokaryotes > Bacteria > Mycoplasmatota > Mycoplasmoides)
The steps and any description are KEGG's general ones. This genome's genes are matched to them by orthology.
Class: Genetic Information Processing > Transcription

## Genes
* rpoB (HFMG94VAA_1803): DNA-directed RNA polymerase subunit beta (RNAP subunit beta) [K03043; EC 2.7.7.6]
* rpoC (HFMG94VAA_1825): DNA-directed RNA polymerase subunit beta' (RNAP subunit beta') [K03046; EC 2.7.7.6]
* rpoA (HFMG94VAA_4898): DNA-directed RNA polymerase subunit alpha (RpoA) [K03040; EC 2.7.7.6]
* rpoE (HFMG94VAA_5105): DNA-directed RNA polymerase subunit delta (RpoE) [K03048]
